Glycerophospholipid metabolism in Lactiplantibacillus plantarum
Subsystem of Lactobacillus plantarum strain MHO2.4 (Tjmoutinho/Lactobacillus), a genome-scale metabolic model of Lactiplantibacillus plantarum. It holds 10 reactions and 10 genes.
The model file names no subsystems; reactions are grouped by the subsystem or pathway that their identifiers have in BiGG, VMH, KEGG or MetaCyc, so a group may be only a fragment of its pathway.

- H2O + Glycerophosphocholine → H+ + Glycerol-3-phosphate + Choline in the cytosol. sn-Glycero-3-phosphocholine glycerophosphohydrolase (EC 3.1.4.2, 3.1.4.46), encoded by 1590_._336_._peg_._1088 or 1590_._336_._peg_._2881 or 1590_._336_._peg_._292.
- O2 + Glycerol-3-phosphate → H2O2 + Glycerone-phosphate in the cytosol. sn-Glycerol-3-phosphate:oxygen 2-oxidoreductase (EC 1.1.3.21), encoded by 1590_._336_._peg_._2247.
- NADP + Glycerol-3-phosphate ⇌ NADPH + H+ + Glycerone-phosphate in the cytosol. sn-Glycerol-3-phosphate:NADP+ 2-oxidoreductase (EC 1.1.1.94), encoded by 1590_._336_._peg_._1946 or 1590_._336_._peg_._1946.
- NAD + Glycerol-3-phosphate ⇌ NADH + H+ + Glycerone-phosphate in the cytosol. sn-Glycerol-3-phosphate:NAD+ 2-oxidoreductase (EC 1.1.1.8, 1.1.1.94), encoded by 1590_._336_._peg_._1946 or 1590_._336_._peg_._1946.
- Glycerone-phosphate + Acyl-CoA ⇌ CoA + Acylglycerone phosphate in the cytosol. Acyl-CoA:glycerone-phosphate O-acyltransferase (EC 2.3.1.42), encoded by 1590_._336_._peg_._1051.
- H2O + Glycerophosphoethanolamine ⇌ H+ + Glycerol-3-phosphate + Aminoethanol in the cytosol. sn-Glycero-3-phosphoethanolamine glycerophosphohydrolase (EC 3.1.4.2, 3.1.4.46), encoded by 1590_._336_._peg_._1088 or 1590_._336_._peg_._2881 or 1590_._336_._peg_._292.
- CTP + Glycerol-3-phosphate ⇌ PPi + CDPglycerol in the cytosol. CTP:sn-glycerol-3-phosphate cytidylyltransferase (EC 2.7.7.39), encoded by 1590_._336_._peg_._2980.
- Aminoethanol ⇌ NH3 + Acetaldehyde in the cytosol. ethanolamine ammonia-lyase (acetaldehyde-forming) (EC 4.3.1.7), encoded by 1590_._336_._peg_._403.
- ATP + Choline ⇌ ADP + H+ + Phosphocholine in the cytosol. ATP:choline phosphotransferase (EC 2.7.1.32), encoded by 1590_._336_._peg_._88.
- CTP + Phosphoethanolamine ⇌ PPi + CDPethanolamine in the cytosol. CTP:ethanolamine-phosphate cytidylyltransferase (EC 2.7.7.14), encoded by 1590_._336_._peg_._333.